De Novo Triacylglycerol Biosynthesis TG(15:0/20:0/20:3(5Z,8Z,11Z)) (SMP0088984, PW090003)

Organism: Rattus norvegicus
Category: Metabolic

Reactions and transport:
1. NADH + Dihydroxyacetone phosphate + Hydrogen Ion => NAD + Glycerol 3-phosphate; catalysed by Glycerol-3-phosphate dehydrogenase [NAD(+)], cytoplasmic (Gpd1l)
2. Pentadecanoyl-CoA + Glycerol 3-phosphate => Coenzyme A + LPA(15:0/0:0); catalysed by Glycerol-3-phosphate acyltransferase 2, mitochondrial (Gpat2)
3. Transport: LPA(15:0/0:0) [Mitochondrial Outer Membrane] => LPA(15:0/0:0) [Endoplasmic Reticulum Membrane]
4. Eicosanoyl-CoA + LPA(15:0/0:0) => Coenzyme A + PA(15:0/20:0); catalysed by 1-acylglycerol-3-phosphate O-acyltransferase 1
5. Water + PA(15:0/20:0) => Phosphate + DG(15:0/20:0/0:0); catalysed by Lipin 2
6. Meadoyl-CoA + DG(15:0/20:0/0:0) => Coenzyme A + TG(15:0/20:0/20:3(5Z,8Z,11Z)); catalysed by Diacylglycerol O-acyltransferase (Dgat1)

Linked pathways:
Glycolysis via Dihydroxyacetone phosphate

Proteins:
Glycerol-3-phosphate dehydrogenase [NAD(+)] (Gpd1l, D3ZAP9); Glycerol-3-phosphate acyltransferase 2, mitochondrial (Gpat2, D3ZI76); 1-acylglycerol-3-phosphate O-acyltransferase 1; Lipin 2; Diacylglycerol O-acyltransferase 1 (Dgat1, Q9ERM3)

Metabolites:
Coenzyme A; DG(15:0/20:0/0:0); Dihydroxyacetone phosphate; Eicosanoyl-CoA; Glycerol 3-phosphate; Hydrogen Ion; LPA(15:0/0:0); Meadoyl-CoA; NAD; NADH; PA(15:0/20:0); Pentadecanoyl-CoA; Phosphate; TG(15:0/20:0/20:3(5Z,8Z,11Z)); Water

Description:
A triglyceride (TG, triacylglycerol, TAG, or triacylglyceride) is an ester derived from glycerol and three fatty acids. Triglycerides are the main constituents of body fat in humans and other animals, as well as vegetable fat. They are also present in the blood to enable the bidirectional transference of adipose fat and blood glucose from the liver, and are a major component of human skin oils (Wikipedia). De novo biosynthesis of triglycerides is also known as the phosphatidic acid pathway, and it is mainly associated with the liver and adipose tissue. All membrane-localized enzymes are coloured dark green in the image. First, dihydroxyacetone phosphate (or glycerone phosphate) from glycolysis is used by the cytosolic enzyme glycerol-3-phosphate dehydrogenase [NAD(+)] to synthesize sn-glycerol 3-phosphate. Second, the mitochondrial outer membrane enzyme glycerol-3-phosphate acyltransferase esterifies an acyl-group to the sn-1 position of sn-glycerol 3-phosphate to form 1-acyl-sn-glycerol 3-phosphate (lysophosphatidic acid or LPA). The next three steps are localized to the endoplasmic reticulum membrane. The enzyme 1-acyl-sn-glycerol-3-phosphate acyltransferase converts LPA into phosphatidic acid (1,2-diacyl-sn-glycerol 3-phosphate) by esterifying an acyl-group to the sn-2 position of the glycerol backbone. Next, magnesium-dependent phosphatidate phosphatase catalyzes the conversion of phosphatidic acid into diacylglycerol. Last, the enzyme diacylglycerol O-acyltransferase synthesizes triacylglycerol from diacylglycerol and a fatty acyl-CoA.